Hyphomicrobium-nitrativorans (paromita98/RECONSTRUCTION-OF-GENOME-SCALE-METABOLIC-MODEL): 5'-deoxyadenosine degradation II
Organism: Hyphomicrobium nitrativorans
3 reactions and 2 genes.

reaction | equation | compartment | EC | gene rule | PMID
5-Methylthio-5-deoxy-D-ribose-1-phosphate ketol-isomerase | methylthioribose-1-phosphate <-> methylthioribulose-1-phosphate | cytosol | 5.3.1.23 | NC_022997_1_3617115_3616018 | -
S-methyl-5-thioribose-1-phosphate isomerase | 5-Deoxyribose-1-phosphate <-> 5-deoxy-D-ribulose-1-phosphate-c0 | cytosol | 5.3.1.23 | NC_022997_1_3617115_3616018 | -
5-deoxyribulose-1-phosphate aldolase | 5-deoxy-D-ribulose-1-phosphate-c0 <-> Acetaldehyde + Glycerone-phosphate | cytosol | 4.1.2.62 | NC_022997_1_3615973_3615341 | -